Inorganic Ion Transport and Metabolism in Lactobacillus camelliae DSM 22697 JCM 13995
Subsystem of EMBL GEMs Lactobacillus camelliae DSM 22697 JCM 13995, a genome-scale metabolic model of Lactobacillus camelliae DSM 22697 JCM 13995. It holds 17 reactions and 5 genes.
The model file names no subsystems; reactions are grouped by the subsystem or pathway that their identifiers have in BiGG, VMH, KEGG or MetaCyc, so a group may be only a fragment of its pathway.

- ATP [cytosol] + H2O [cytosol] + Fe2+ [periplasm] -> ADP [cytosol] + Fe2+ [cytosol] + H+ [cytosol] + Phosphate [cytosol]. Iron (II) transport via ABC system (periplasm), encoded by WP_054664797.1.
- ATP [cytosol] + H2O [cytosol] + Fe-enterobactin [periplasm] -> ADP [cytosol] + Fe-enterobactin [cytosol] + H+ [cytosol] + Phosphate [cytosol]. Fe-enterobactin transport via ABC system (periplasm) (EC 3.6.3.34), no gene assigned.
- FADH2 + 2 Fe-enterobactin -> 2 Enterochelin + FAD + 2 Fe2+ + 2 H+ in the cytosol. Fe-enterobactin reduction (Fe(III)-unloading), no gene assigned.
- Enterochelin [periplasm] + H+ [periplasm] -> H+ [cytosol] + Enterochelin [extracellular space]. Enterochelin transport (secretion periplasm), no gene assigned.
- ATP [cytosol] + H2O [cytosol] + Magnesium [periplasm] -> ADP [cytosol] + H+ [cytosol] + Magnesium [cytosol] + Phosphate [cytosol]. Magnesium (Mg+2) ABC transporter (ubtake, periplasm) (EC 3.6.3.2), encoded by WP_054662807.1 or WP_082397733.1.
- Mn2+ [cytosol] + H+ [periplasm] -> H+ [cytosol] + Mn2+ [periplasm]. Manganese (Mn+2) transport out via proton antiport (periplasm), encoded by WP_054661907.1.
- Ammonium [periplasm] <-> Ammonium [cytosol]. Ammonia reversible transport (periplasm), spontaneous (no gene).
- H+ [periplasm] + Phosphate [periplasm] <-> H+ [cytosol] + Phosphate [cytosol]. Phosphate reversible transport via symport (periplasm), no gene assigned.
- Cadmium [cytosol] + H+ [periplasm] -> H+ [cytosol] + Cadmium [periplasm]. Cadmium (Cd+2) transport out via proton antiport (periplasm), encoded by WP_054661907.1.
- Cadmium [periplasm] -> Cadmium [cytosol]. Cadmium (+2) transport in via permease (no H+), no gene assigned.
- Co2+ [cytosol] + H+ [periplasm] -> H+ [cytosol] + Co2+ [periplasm]. Cobalt (Co+2) transport out via proton antiport (periplasm), encoded by WP_054661907.1.
- Co2+ [periplasm] -> Co2+ [cytosol]. Cobalt transport in via permease (no H+), no gene assigned.
- Nickel [cytosol] + H+ [periplasm] -> H+ [cytosol] + Nickel [periplasm]. Nickle (Ni+2) transport out via proton antiport (periplasm), encoded by WP_054661907.1.
- Nickel [periplasm] -> Nickel [cytosol]. Nickel (+2) transport in via permease (no H+), no gene assigned.
- ATP [cytosol] + H2O [cytosol] + Zinc [cytosol] -> ADP [cytosol] + H+ [cytosol] + Phosphate [cytosol] + Zinc [periplasm]. Zinc (Zn+2) ABC transporter, efflux (periplasm) (EC 3.6.3.5), encoded by WP_054661366.1.
- Zinc [periplasm] -> Zinc [cytosol]. Zinc transport in via permease (no H+), no gene assigned.
- Zinc [cytosol] + H+ [periplasm] -> H+ [cytosol] + Zinc [periplasm]. Zinc (Zn+2) transport out via proton antiport (periplasm), encoded by WP_054661907.1.

Genes: WP_054661907.1, WP_054664797.1, WP_054662807.1, WP_082397733.1, WP_054661366.1